One subsystem of Achromobacter xylosoxidans GCF_001541435.1 (cristalzucsd/Achromobacter_xylosoxidans), a genome-scale metabolic model of Achromobacter xylosoxidans: 259 reactions and 215 genes (part 2 of 2).
The model file names no subsystems; reactions are grouped by the subsystem or pathway that their identifiers have in BiGG, VMH, KEGG or MetaCyc, so a group may be only a fragment of its pathway.

133. 3-phenylpropionate transport via proton symport, reversible (periplasm)
   Phenylpropanoate [periplasm] + H+ [periplasm] ⇌ H+ [cytoplasm] + Phenylpropanoate [cytoplasm]
   Genes: I6I48_RS21680
   MetaNetX MNXR103135

134. Manganese (Mn+2) transport in via proton symport (periplasm)
   H+ [periplasm] + Manganese [periplasm] → H+ [cytoplasm] + Manganese [cytoplasm]
   Genes: G_WP_060720637__46__1
   Rhea 29007, 29010; MetaNetX MNXR101681

135. 5-Dehydro-D-gluconate transport via proton symport, reversible (periplasm)
   H+ [periplasm] + 5-Dehydro-D-gluconate [periplasm] ⇌ H+ [cytoplasm] + 5-Dehydro-D-gluconate [cytoplasm]
   Genes: G_WP_006388036__46__1
   Rhea 28820, 28822; MetaNetX MNXR95066

136. D-gluconate transport via proton symport, reversible (periplasm)
   H+ [periplasm] + D-Gluconate [periplasm] ⇌ H+ [cytoplasm] + D-Gluconate [cytoplasm]
   Genes: G_WP_006388036__46__1
   Rhea 28834, 28831; MetaNetX MNXR100209

137. D-fructuronate transport via proton symport, reversible (periplasm)
   H+ [periplasm] + D-Fructuronate [periplasm] ⇌ H+ [cytoplasm] + D-Fructuronate [cytoplasm]
   Genes: G_WP_006388036__46__1
   Rhea 28871, 28873; MetaNetX MNXR99658

138. L-idonate transport via proton symport, reversible (periplasm), EC 3.6.3
   H+ [periplasm] + L-Idonate [periplasm] ⇌ H+ [cytoplasm] + L-Idonate [cytoplasm]
   Genes: G_WP_006388036__46__1
   Rhea 29572, 29573; MetaNetX MNXR100803

139. L-glutamine transport via ABC system (periplasm), EC 3.6.3.21
   ATP [cytoplasm] + L-Glutamine [periplasm] + H2O [cytoplasm] → H+ [cytoplasm] + ADP [cytoplasm] + Phosphate [cytoplasm] + L-Glutamine [cytoplasm]
   Genes: G_WP_006388206__46__1 and G_WP_020927509__46__1 and glnH
   Rhea 29895, 29897; MetaNetX MNXR100258

140. Coprogen transport via ABC system (periplasm)
   ATP [cytoplasm] + H2O [cytoplasm] + Coprogen [periplasm] → H+ [cytoplasm] + ADP [cytoplasm] + Phosphate [cytoplasm] + Coprogen [cytoplasm]
   Genes: I6I48_RS30800 and G_WP_054505906__46__1
   MetaNetX MNXR96873

141. Orotate transport via proton symport (2 H) (periplasm)
   2 H+ [periplasm] + Orotate [periplasm] → 2 H+ [cytoplasm] + Orotate [cytoplasm]
   Genes: G_WP_024070322__46__1
   Rhea 29349, 29348; MetaNetX MNXR102229

142. L-xylulose transport in via proton symport (periplasm)
   H+ [periplasm] + L-Xylulose [periplasm] → H+ [cytoplasm] + L-Xylulose [cytoplasm]
   Genes: G_WP_080969328__46__1 and I6I48_RS16295 and I6I48_RS16290
   MetaNetX MNXR138930

143. Na+/Proline-L symporter (periplasm)
   Sodium [periplasm] + L-Proline [periplasm] → L-Proline [cytoplasm] + Sodium [cytoplasm]
   Genes: I6I48_RS05580
   Rhea 28968, 28969; MetaNetX MNXR103197

144. Aerobactin transport via ABC system (periplasm)
   ATP [cytoplasm] + Aerobactin [periplasm] + H2O [cytoplasm] → H+ [cytoplasm] + ADP [cytoplasm] + Phosphate [cytoplasm] + Aerobactin [cytoplasm]
   Genes: I6I48_RS30800 or G_WP_054505906__46__1
   MetaNetX MNXR95927

145. Allantoin transport in via proton symport (periplasm)
   H+ [periplasm] + Allantoin [periplasm] ⇌ H+ [cytoplasm] + Allantoin [cytoplasm]
   Genes: G_WP_060720628__46__1
   MetaNetX MNXR95770

146. Ethanesulfonate transport via ABC system (periplasm)
   ATP [cytoplasm] + H2O [cytoplasm] + Ethanesulfonate [periplasm] → H+ [cytoplasm] + ADP [cytoplasm] + Phosphate [cytoplasm] + Ethanesulfonate [cytoplasm]
   Genes: G_WP_024067510__46__1 and G_WP_020925499__46__1 and G_WP_060720810__46__1
   MetaNetX MNXR97977

147. Sulfoacetate transport via ABC system (periplasm)
   ATP [cytoplasm] + Sulfoacetate [periplasm] + H2O [cytoplasm] → H+ [cytoplasm] + Sulfoacetate [cytoplasm] + ADP [cytoplasm] + Phosphate [cytoplasm]
   Genes: (G_WP_024067510__46__1 and G_WP_020925499__46__1 and G_WP_060720810__46__1) or I6I48_RS20870 or I6I48_RS20875
   MetaNetX MNXR104645

148. Methanesulfonate transport via ABC system (periplasm)
   ATP [cytoplasm] + H2O [cytoplasm] + Methanesulfonate [periplasm] → H+ [cytoplasm] + ADP [cytoplasm] + Phosphate [cytoplasm] + Methanesulfonate [cytoplasm]
   Genes: (G_WP_024067510__46__1 and G_WP_020925499__46__1 and G_WP_060720810__46__1) or I6I48_RS20875 or I6I48_RS20870
   MetaNetX MNXR101741

149. Transport of poly-?-1,6-N-acetyl-D-glucosamine (poly-?-1,6-N-acetyl-D-glucosamine synthase)
   Poly-?-1,6-N-acetyl-D-glucosamine [cytoplasm] → Poly-?-1,6-N-acetyl-D-glucosamine [periplasm]
   Genes: G_WP_053500758__46__1

150. 3-(3-hydroxyphenyl)propionate transport via proton symport, reversible (periplasm)
   H+ [periplasm] + 3-(3-hydroxy-phenyl)propionate [periplasm] ⇌ H+ [cytoplasm] + 3-(3-hydroxy-phenyl)propionate [cytoplasm]
   Genes: G_WP_060721235__46__1
   Rhea 28910, 28907; MetaNetX MNXR100696

151. 3-hydroxycinnamic acid transport via proton symport, reversible (periplasm)
   H+ [periplasm] + 3-hydroxycinnamic acid [periplasm] ⇌ H+ [cytoplasm] + 3-hydroxycinnamic acid [cytoplasm]
   Genes: G_WP_060721235__46__1
   MetaNetX MNXR100570

152. Arsenite efflux via ATP hydrolysis (periplasm), EC 3.6.3.16
   Arsenite [cytoplasm] + ATP [cytoplasm] + H2O [cytoplasm] → H+ [cytoplasm] + ADP [cytoplasm] + Phosphate [cytoplasm] + Arsenite [periplasm]
   Genes: G_WP_024069937__46__1
   Rhea 11351, 11348; MetaNetX MNXR96072

153. Enterochelin transport (secretion)
   H+ [periplasm] + Enterochelin [cytoplasm] → H+ [cytoplasm] + Enterochelin [periplasm]
   Genes: I6I48_RS04765
   Rhea 29435, 29438; MetaNetX MNXR99550

154. 2-Acyl-sn-glycero-3-phosphoethanolamine (n-C12:0) transporter via facilitated diffusion (periplasm)
   2-Acyl-sn-glycero-3-phosphoethanolamine (n-C12:0) [periplasm] → 2-Acyl-sn-glycero-3-phosphoethanolamine (n-C12:0) [cytoplasm]
   Genes: G_WP_054484616__46__1
   MetaNetX MNXR94750

155. 2-Acyl-sn-glycero-3-phosphatidate (n-C12:0) transporter via facilitated diffusion (periplasm)
   2-dodecanoyl-sn-glycerol 3-phosphate [periplasm] → 2-dodecanoyl-sn-glycerol 3-phosphate [cytoplasm]
   Genes: G_WP_054484616__46__1
   MetaNetX MNXR94743

156. 2-Acyl-sn-glycero-3-phosphoglycerol (n-C18:0) transporter via facilitated diffusion (periplasm)
   2-Acyl-sn-glycero-3-phosphoglycerol (n-C18:0) [periplasm] → 2-Acyl-sn-glycero-3-phosphoglycerol (n-C18:0) [cytoplasm]
   Genes: G_WP_054484616__46__1
   MetaNetX MNXR94769

157. 2-Acyl-sn-glycero-3-phosphoglycerol (n-C14:1) transporter via facilitated diffusion (periplasm)
   2-Acyl-sn-glycero-3-phosphoglycerol (n-C14:1) [periplasm] → 2-Acyl-sn-glycero-3-phosphoglycerol (n-C14:1) [cytoplasm]
   Genes: G_WP_054484616__46__1
   MetaNetX MNXR94766

158. 2-Acyl-sn-glycero-3-phosphoglycerol (n-C16:1) transporter via facilitated diffusion (periplasm)
   2-Acyl-sn-glycero-3-phosphoglycerol (n-C16:1) [periplasm] → 2-Acyl-sn-glycero-3-phosphoglycerol (n-C16:1) [cytoplasm]
   Genes: G_WP_054484616__46__1
   MetaNetX MNXR94768

159. 2-Acyl-sn-glycero-3-phosphoglycerol (n-C18:1) transporter via facilitated diffusion (periplasm)
   2-Acyl-sn-glycero-3-phosphoglycerol (n-C18:1) [periplasm] → 2-Acyl-sn-glycero-3-phosphoglycerol (n-C18:1) [cytoplasm]
   Genes: G_WP_054484616__46__1
   MetaNetX MNXR94770

160. 2-Acyl-sn-glycero-3-phosphoglycerol (n-C14:0) transporter via facilitated diffusion (periplasm)
   2-Acyl-sn-glycero-3-phosphoglycerol (n-C14:0) [periplasm] → 2-Acyl-sn-glycero-3-phosphoglycerol (n-C14:0) [cytoplasm]
   Genes: G_WP_054484616__46__1
   MetaNetX MNXR94765

161. 2-Acyl-sn-glycero-3-phosphoglycerol (n-C16:0) transporter via facilitated diffusion (periplasm)
   2-Acyl-sn-glycero-3-phosphoglycerol (n-C16:0) [periplasm] → 2-Acyl-sn-glycero-3-phosphoglycerol (n-C16:0) [cytoplasm]
   Genes: G_WP_054484616__46__1
   MetaNetX MNXR94767

162. 2-Acyl-sn-glycero-3-phosphoethanolamine (n-C14:0) transporter via facilitated diffusion (periplasm)
   2-Acyl-sn-glycero-3-phosphoethanolamine (n-C14:0) [periplasm] → 2-Acyl-sn-glycero-3-phosphoethanolamine (n-C14:0) [cytoplasm]
   Genes: G_WP_054484616__46__1
   MetaNetX MNXR94751

163. 2-Acyl-sn-glycero-3-phosphoethanolamine (n-C16:0) transporter via facilitated diffusion (periplasm)
   2-Acyl-sn-glycero-3-phosphoethanolamine (n-C16:0) [periplasm] → 2-Acyl-sn-glycero-3-phosphoethanolamine (n-C16:0) [cytoplasm]
   Genes: G_WP_054484616__46__1
   MetaNetX MNXR94753

164. 2-Acyl-sn-glycero-3-phosphoethanolamine (n-C18:0) transporter via facilitated diffusion (periplasm)
   2-Acyl-sn-glycero-3-phosphoethanolamine (n-C18:0) [periplasm] → 2-Acyl-sn-glycero-3-phosphoethanolamine (n-C18:0) [cytoplasm]
   Genes: G_WP_054484616__46__1
   MetaNetX MNXR94755

165. 2-Acyl-sn-glycero-3-phosphoethanolamine (n-C14:1) transporter via facilitated diffusion (periplasm)
   2-Acyl-sn-glycero-3-phosphoethanolamine (n-C14:1) [periplasm] → 2-Acyl-sn-glycero-3-phosphoethanolamine (n-C14:1) [cytoplasm]
   Genes: G_WP_054484616__46__1
   MetaNetX MNXR94752

166. 2-Acyl-sn-glycero-3-phosphoethanolamine (n-C16:1) transporter via facilitated diffusion (periplasm)
   2-Acyl-sn-glycero-3-phosphoethanolamine (n-C16:1) [periplasm] → 2-Acyl-sn-glycero-3-phosphoethanolamine (n-C16:1) [cytoplasm]
   Genes: G_WP_054484616__46__1
   MetaNetX MNXR94754

167. 2-Acyl-sn-glycero-3-phosphatidate (n-C16:1) transporter via facilitated diffusion (periplasm)
   2-hexadec-9-enoyl-sn-glycerol 3-phosphate [periplasm] → 2-hexadec-9-enoyl-sn-glycerol 3-phosphate [cytoplasm]
   Genes: G_WP_054484616__46__1
   MetaNetX MNXR94747

168. 2-Acyl-sn-glycero-3-phosphatidate (n-C18:1) transporter via facilitated diffusion (periplasm)
   2-octadec-11-enoyl-sn-glycerol 3-phosphate [periplasm] → 2-octadec-11-enoyl-sn-glycerol 3-phosphate [cytoplasm]
   Genes: G_WP_054484616__46__1
   MetaNetX MNXR94749

169. 2-Acyl-sn-glycero-3-phosphoglycerol (n-C12:0) transporter via facilitated diffusion (periplasm)
   2-Acyl-sn-glycero-3-phosphoglycerol (n-C12:0) [periplasm] → 2-Acyl-sn-glycero-3-phosphoglycerol (n-C12:0) [cytoplasm]
   Genes: G_WP_054484616__46__1
   MetaNetX MNXR94764

170. 2-Acyl-sn-glycero-3-phosphoethanolamine (n-C18:1) transporter via facilitated diffusion (periplasm)
   2-Acyl-sn-glycero-3-phosphoethanolamine (n-C18:1) [periplasm] → 2-Acyl-sn-glycero-3-phosphoethanolamine (n-C18:1) [cytoplasm]
   Genes: G_WP_054484616__46__1
   MetaNetX MNXR94756

171. 2-Acyl-sn-glycero-3-phosphatidate (n-C14:0) transporter via facilitated diffusion (periplasm)
   2-tetradecanoyl-sn-glycerol 3-phosphate [periplasm] → 2-tetradecanoyl-sn-glycerol 3-phosphate [cytoplasm]
   Genes: G_WP_054484616__46__1
   MetaNetX MNXR94744

172. 2-Acyl-sn-glycero-3-phosphatidate (n-C16:0) transporter via facilitated diffusion (periplasm)
   2-hexadecanoyl-sn-glycerol 3-phosphate [periplasm] → 2-hexadecanoyl-sn-glycerol 3-phosphate [cytoplasm]
   Genes: G_WP_054484616__46__1
   MetaNetX MNXR94746

173. 2-Acyl-sn-glycero-3-phosphatidate (n-C18:0) transporter via facilitated diffusion (periplasm)
   2-octadecanoyl-sn-glycerol 3-phosphate [periplasm] → 2-octadecanoyl-sn-glycerol 3-phosphate [cytoplasm]
   Genes: G_WP_054484616__46__1
   MetaNetX MNXR94748

174. 2-Acyl-sn-glycero-3-phosphatidate (n-C14:1) transporter via facilitated diffusion (periplasm)
   2-tetradec-7-enoyl-sn-glycerol 3-phosphate [periplasm] → 2-tetradec-7-enoyl-sn-glycerol 3-phosphate [cytoplasm]
   Genes: G_WP_054484616__46__1
   MetaNetX MNXR94745

175. O-Acetyl-L-serine export via facilitated transport
   O-Acetyl-L-serine [cytoplasm] → O-Acetyl-L-serine [periplasm]
   Genes: I6I48_RS08250 or I6I48_RS04290
   Rhea 29659, 29660; MetaNetX MNXR95416

176. Hypoxanthine transport (periplasm)
   Hypoxanthine [periplasm] ⇌ Hypoxanthine [cytoplasm]
   Genes: I6I48_RS19210
   MetaNetX MNXR100749

177. Na+/Acetate symport (periplasm)
   Sodium [periplasm] + Acetate [periplasm] → Acetate [cytoplasm] + Sodium [cytoplasm]
   Genes: I6I48_RS10600
   MetaNetX MNXR95430

178. Acetate reversible transport via proton symport (periplasm)
   H+ [periplasm] + Acetate [periplasm] ⇌ Acetate [cytoplasm] + H+ [cytoplasm]
   Genes: G_WP_054470910__46__1
   MetaNetX MNXR95429

179. Glycolate transport via sodium symport (periplasm)
   Sodium [periplasm] + Glycolate [periplasm] → Glycolate [cytoplasm] + Sodium [cytoplasm]
   Genes: I6I48_RS10600
   MetaNetX MNXR100335

180. Indole transport via proton symport, irreversible (periplasm)
   H+ [cytoplasm] + Indole [cytoplasm] → H+ [periplasm] + Indole [periplasm]
   Genes: G_WP_020927311__46__1 and G_WP_060721473__46__1 and G_WP_047993021__46__1
   Rhea 29228, 29227; MetaNetX MNXR100835

181. D-xylose transport via ABC system (periplasm)
   ATP [cytoplasm] + D-Xylose [periplasm] + H2O [cytoplasm] → H+ [cytoplasm] + ADP [cytoplasm] + Phosphate [cytoplasm] + D-Xylose [cytoplasm]
   Genes: G_WP_020929056__46__1 and G_WP_047991577__46__1 and G_WP_053514783__46__1
   Rhea 29902, 29900; MetaNetX MNXR105268

182. D-allose transport via ABC system (periplasm)
   D-Allose [periplasm] + ATP [cytoplasm] + H2O [cytoplasm] → H+ [cytoplasm] + D-Allose [cytoplasm] + ADP [cytoplasm] + Phosphate [cytoplasm]
   Genes: G_WP_047991577__46__1
   MetaNetX MNXR95775

183. D-ribose transport via ABC system (periplasm), EC 3.6.3.17
   ATP [cytoplasm] + D-Ribose [periplasm] + H2O [cytoplasm] → H+ [cytoplasm] + D-Ribose [cytoplasm] + ADP [cytoplasm] + Phosphate [cytoplasm]
   Genes: G_WP_053514783__46__1 and G_WP_047991577__46__1
   Rhea 29904, 29905; MetaNetX MNXR104034

184. D-galactose transport via ABC system (periplasm), EC 3.6.3.17
   D-Galactose [periplasm] + ATP [cytoplasm] + H2O [cytoplasm] → H+ [cytoplasm] + ADP [cytoplasm] + Phosphate [cytoplasm] + D-Galactose [cytoplasm]
   Genes: G_WP_053514783__46__1 and G_WP_047991577__46__1
   MetaNetX MNXR100023

185. D-glucose transport via ABC system (periplasm), EC 3.6.3.17
   ATP [cytoplasm] + H2O [cytoplasm] + D-Glucose [periplasm] → H+ [cytoplasm] + ADP [cytoplasm] + Phosphate [cytoplasm] + D-Glucose [cytoplasm]
   Genes: G_WP_047991577__46__1 and G_WP_053514783__46__1
   MetaNetX MNXR100236

186. Autoinducer-2 ABC transporter
   (2R,4S)-2-methyl-2,3,3,4-tetrahydroxytetrahydrofuran [periplasm] + ATP [cytoplasm] + H2O [cytoplasm] → H+ [cytoplasm] + (2R,4S)-2-methyl-2,3,3,4-tetrahydroxytetrahydrofuran [cytoplasm] + ADP [cytoplasm] + Phosphate [cytoplasm]
   Genes: G_WP_047991577__46__1

187. Thiamine transport via ABC system (periplasm)
   ATP [cytoplasm] + H2O [cytoplasm] + Thiamin [periplasm] → H+ [cytoplasm] + ADP [cytoplasm] + Phosphate [cytoplasm] + Thiamin [cytoplasm]
   Genes: I6I48_RS04390
   MetaNetX MNXR138862

188. Deoxyuridine transport in via proton symport (periplasm)
   H+ [periplasm] + Deoxyuridine [periplasm] → Deoxyuridine [cytoplasm] + H+ [cytoplasm]
   Genes: G_WP_024069573__46__1
   Rhea 29970, 29969; MetaNetX MNXR97820

189. Thiol:disulfide reductase (DsbC)
   Fused thiol:disulfide interchange protein (reduced) [cytoplasm] + Protein disulfide isomerase II (oxidized) [periplasm] → Fused thiol:disulfide interchange protein (oxidized) [cytoplasm] + Protein disulfide isomerase II (reduced) [periplasm]
   Genes: G_WP_060720799__46__1
   MetaNetX MNXR104764

190. 2-dehydro-3-deoxy-D-gluconate transport via proton symport, reversible (periplasm)
   H+ [periplasm] + 2-Dehydro-3-deoxy-D-gluconate [periplasm] ⇌ 2-Dehydro-3-deoxy-D-gluconate [cytoplasm] + H+ [cytoplasm]
   Genes: G_WP_020928848__46__1
   Rhea 29945, 29943; MetaNetX MNXR138207

191. D-glucuronate transport via proton symport, reversible (periplasm)
   H+ [periplasm] + D-Glucuronate [periplasm] ⇌ H+ [cytoplasm] + D-Glucuronate [cytoplasm]
   Genes: G_WP_020928848__46__1
   Rhea 28956, 28958; MetaNetX MNXR100234

192. Cellobiose transport via PEPPyr PTS
   Phosphoenolpyruvate [cytoplasm] + Cellobiose [extracellular] → 6-Phospho-beta-D-glucosyl-(1,4)-D-glucose [cytoplasm] + Pyruvate [cytoplasm]
   Genes: G_WP_045953099__46__1 and G_WP_054499133__46__1
   MetaNetX MNXR96586

193. Chitobiose transport via PEP:Pyr PTS (periplasm)
   N,N'-diacetylchitobiose [periplasm] + Phosphoenolpyruvate [cytoplasm] → Diacetylchitobiose-6-phosphate [cytoplasm] + Pyruvate [cytoplasm]
   Genes: G_WP_045953099__46__1 and G_WP_054499133__46__1
   MetaNetX MNXR138170

194. Carnitine/butyrobetaine antiporter (periplasm)
   Gamma-butyrobetaine [cytoplasm] + L-Carnitine [periplasm] → Gamma-butyrobetaine [periplasm] + L-Carnitine [cytoplasm]
   Genes: I6I48_RS11135
   Rhea 29427, 29430; MetaNetX MNXR96908

195. L-carnitine/D-carnitine antiporter (periplasm)
   L-Carnitine [periplasm] + D-Carnitine [cytoplasm] → D-Carnitine [periplasm] + L-Carnitine [cytoplasm]
   Genes: I6I48_RS11135
   MetaNetX MNXR96909

196. Shikimate transport in via proton symport (periplasm)
   H+ [periplasm] + Shikimate [periplasm] → H+ [cytoplasm] + Shikimate [cytoplasm]
   Genes: I6I48_RS17450
   Rhea 28973, 28972; MetaNetX MNXR104393

197. Na+/Propionate symporter (periplasm)
   Sodium [periplasm] + Propionate (n-C3:0) [periplasm] → Propionate (n-C3:0) [cytoplasm] + Sodium [cytoplasm]
   Genes: G_WP_060720498__46__1
   MetaNetX MNXR103093

198. D-fructose transport via PEP:Pyr PTS (periplasm)
   Phosphoenolpyruvate [cytoplasm] + D-Fructose [periplasm] → D-Fructose 1-phosphate [cytoplasm] + Pyruvate [cytoplasm]
   Genes: G_WP_045953099__46__1 and I6I48_RS16410
   MetaNetX MNXR99661

199. D-galactarte transport via proton symport, reversible (periplasm)
   H+ [periplasm] + D-Galactarate [periplasm] ⇌ H+ [cytoplasm] + D-Galactarate [cytoplasm]
   Genes: G_WP_060720667__46__1
   MetaNetX MNXR99962

200. D-glycerate transport via proton symport, reversible (periplasm)
   H+ [periplasm] + (R)-Glycerate [periplasm] ⇌ H+ [cytoplasm] + (R)-Glycerate [cytoplasm]
   Genes: G_WP_060720667__46__1 or G_WP_060720667__46__1
   MetaNetX MNXR100322

201. D-glucarate transport via proton symport, reversible (periplasm)
   H+ [periplasm] + D-Glucarate [periplasm] ⇌ H+ [cytoplasm] + D-Glucarate [cytoplasm]
   Genes: G_WP_060720667__46__1
   MetaNetX MNXR100221

202. D-galactonate transport via proton symport (periplasm)
   H+ [periplasm] + D-Galactonate [periplasm] → H+ [cytoplasm] + D-Galactonate [cytoplasm]
   Genes: G_WP_060720667__46__1
   Rhea 29836, 29838; MetaNetX MNXR99960

203. L-galactonate transport via proton symport (periplasm)
   H+ [periplasm] + L-Galactonate [periplasm] → H+ [cytoplasm] + L-Galactonate [cytoplasm]
   Genes: G_WP_060720667__46__1
   Rhea 28823, 28824; MetaNetX MNXR99958

204. Psicoselysine transport via proton symport (periplasm)
   H+ [periplasm] + Psicoselysine [periplasm] → H+ [cytoplasm] + Psicoselysine [cytoplasm]
   Genes: G_WP_054497102__46__1
   MetaNetX MNXR103227

205. Fructoselysine transport via proton symport (periplasm)
   H+ [periplasm] + Fructoselysine [periplasm] → H+ [cytoplasm] + Fructoselysine [cytoplasm]
   Genes: G_WP_054497102__46__1
   MetaNetX MNXR99656

206. D-Malate transport via proton symport (2 H) (periplasm)
   2 H+ [periplasm] + D-Malate [periplasm] → 2 H+ [cytoplasm] + D-Malate [cytoplasm]
   Genes: I6I48_RS15220
   Rhea 28715, 28716; MetaNetX MNXR101340

207. S-methylmethionine permease (periplasm)
   H+ [periplasm] + S-Methyl-L-methionine [periplasm] → H+ [cytoplasm] + S-Methyl-L-methionine [cytoplasm]
   Genes: G_WP_054497102__46__1
   MetaNetX MNXR101658

208. L-carnitine transport via ABC system (periplasm)
   ATP [cytoplasm] + L-Carnitine [periplasm] + H2O [cytoplasm] → H+ [cytoplasm] + ADP [cytoplasm] + Phosphate [cytoplasm] + L-Carnitine [cytoplasm]
   Genes: G_WP_053497926__46__1 and G_WP_006385635__46__1
   Rhea 38719, 38722; MetaNetX MNXR96905

209. L-proline transport via ABC system (periplasm)
   ATP [cytoplasm] + L-Proline [periplasm] + H2O [cytoplasm] → H+ [cytoplasm] + ADP [cytoplasm] + Phosphate [cytoplasm] + L-Proline [cytoplasm]
   Genes: G_WP_053497926__46__1 and G_WP_006385635__46__1
   Rhea 29816, 29817; MetaNetX MNXR103210

210. Malate transport via proton symport (2 H) (periplasm)
   2 H+ [periplasm] + L-Malate [periplasm] → 2 H+ [cytoplasm] + L-Malate [cytoplasm]
   Genes: I6I48_RS15220
   Rhea 29341, 29340; MetaNetX MNXR101370

211. Fumarate transport via proton symport (2 H) (periplasm)
   Fumarate [periplasm] + 2 H+ [periplasm] → 2 H+ [cytoplasm] + Fumarate [cytoplasm]
   Genes: I6I48_RS15220
   Rhea 29332, 29334; MetaNetX MNXR99711

212. Aspartate transport via proton symport (2 H) (periplasm)
   2 H+ [periplasm] + L-Aspartate [periplasm] → 2 H+ [cytoplasm] + L-Aspartate [cytoplasm]
   Genes: I6I48_RS15220
   Rhea 29288, 29289; MetaNetX MNXR96104

213. L-aspartate transport in via proton symport (periplasm)
   H+ [periplasm] + L-Aspartate [periplasm] → H+ [cytoplasm] + L-Aspartate [cytoplasm]
   Genes: I6I48_RS15220
   MetaNetX MNXR96106

214. Guanosine transport out via proton antiport (periplasm)
   H+ [periplasm] + Guanosine [cytoplasm] → H+ [cytoplasm] + Guanosine [periplasm]
   Genes: G_WP_038503303__46__1

215. Adenosylcobalamin transport via ABC system (periplasm)
   ATP [cytoplasm] + Adenosylcobalamin [periplasm] + H2O [cytoplasm] → Adenosylcobalamin [cytoplasm] + H+ [cytoplasm] + ADP [cytoplasm] + Phosphate [cytoplasm]
   Genes: I6I48_RS30800 and I6I48_RS30795
   MetaNetX MNXR95471

216. Maltose transport via ABC system (periplasm), EC 3.6.3.19
   Maltose [periplasm] + ATP [cytoplasm] + H2O [cytoplasm] → H+ [cytoplasm] + Maltose [cytoplasm] + ADP [cytoplasm] + Phosphate [cytoplasm]
   Genes: G_WP_054440039__46__1 and I6I48_RS07085 and G_WP_058665355__46__1 and I6I48_RS07355 and I6I48_RS07365 and G_WP_060721139__46__1 and I6I48_RS15460 and G_WP_006388029__46__1 and G_WP_053499269__46__1 and I6I48_RS20880 and I6I48_RS19170 and G_WP_199234253__46__1 and G_WP_026384023__46__1 and I6I48_RS29680 and G_WP_060720652__46__1 and G_WP_058665634__46__1
   Rhea 22134, 22135; MetaNetX MNXR101362

217. Maltohexaose transport via ABC system (periplasm)
   ATP [cytoplasm] + H2O [cytoplasm] + Maltohexaose [periplasm] → H+ [cytoplasm] + ADP [cytoplasm] + Phosphate [cytoplasm] + Maltohexaose [cytoplasm]
   Genes: G_WP_054440039__46__1 and I6I48_RS07085 and G_WP_058665355__46__1 and I6I48_RS07355 and I6I48_RS07365 and G_WP_060721139__46__1 and I6I48_RS15460 and G_WP_006388029__46__1 and G_WP_053499269__46__1 and I6I48_RS20880 and I6I48_RS19170 and G_WP_199234253__46__1 and G_WP_026384023__46__1 and I6I48_RS29680 and G_WP_060720652__46__1 and G_WP_058665634__46__1
   MetaNetX MNXR101353

218. Maltotriose transport via ABC system (periplasm), EC 3.6.3
   ATP [cytoplasm] + Maltotriose [periplasm] + H2O [cytoplasm] → H+ [cytoplasm] + ADP [cytoplasm] + Phosphate [cytoplasm] + Maltotriose [cytoplasm]
   Genes: G_WP_054440039__46__1 and I6I48_RS07085 and G_WP_058665355__46__1 and I6I48_RS07355 and I6I48_RS07365 and G_WP_060721139__46__1 and I6I48_RS15460 and G_WP_006388029__46__1 and G_WP_053499269__46__1 and I6I48_RS20880 and I6I48_RS19170 and G_WP_199234253__46__1 and G_WP_026384023__46__1 and I6I48_RS29680 and G_WP_060720652__46__1 and G_WP_058665634__46__1
   MetaNetX MNXR101358

219. Maltotetraose transport via ABC system (periplasm), EC 3.6.3
   Maltotetraose [periplasm] + ATP [cytoplasm] + H2O [cytoplasm] → H+ [cytoplasm] + ADP [cytoplasm] + Phosphate [cytoplasm] + Maltotetraose [cytoplasm]
   Genes: G_WP_054440039__46__1 and I6I48_RS07085 and G_WP_058665355__46__1 and I6I48_RS07355 and I6I48_RS07365 and G_WP_060721139__46__1 and I6I48_RS15460 and G_WP_006388029__46__1 and G_WP_053499269__46__1 and I6I48_RS20880 and I6I48_RS19170 and G_WP_199234253__46__1 and G_WP_026384023__46__1 and I6I48_RS29680 and G_WP_060720652__46__1 and G_WP_058665634__46__1
   MetaNetX MNXR101360

220. D-alanyl-D-alanine (DalaDala) transport via ABC system (periplasm)
   D-Alanyl-D-alanine [periplasm] + ATP [cytoplasm] + H2O [cytoplasm] → H+ [cytoplasm] + ADP [cytoplasm] + Phosphate [cytoplasm] + D-Alanyl-D-alanine [cytoplasm]
   MetaNetX MNXR95677

221. D-alanine transport in via proton symport (periplasm)
   H+ [periplasm] + D-Alanine [periplasm] → H+ [cytoplasm] + D-Alanine [cytoplasm]
   Rhea 28903, 28904; MetaNetX MNXR97135

222. L-threonine transport via ABC system (periplasm)
   ATP [cytoplasm] + L-Threonine [periplasm] + H2O [cytoplasm] → L-Threonine [cytoplasm] + H+ [cytoplasm] + ADP [cytoplasm] + Phosphate [cytoplasm]
   Genes: (G_WP_060721070__46__1 or I6I48_RS19825 or I6I48_RS19825 or I6I48_RS19420 or I6I48_RS25080 or G_WP_006386225__46__1 or G_WP_194957127__46__1) and (livG or I6I48_RS19415 or G_WP_006383977__46__1 or G_WP_060720736__46__1 or G_WP_024070561__46__1 or I6I48_RS01980) and (I6I48_RS19815 or I6I48_RS25090 or G_WP_060720970__46__1) and (livH or I6I48_RS25095 or I6I48_RS01795) and (I6I48_RS19805 or I6I48_RS19745)
   MetaNetX MNXR104849

223. L-threonine efflux transport via proton antiport (periplasm)
   L-Threonine [cytoplasm] + H+ [periplasm] → H+ [cytoplasm] + L-Threonine [periplasm]
   Genes: I6I48_RS02135
   Rhea 28997, 28998; MetaNetX MNXR104851

224. L-threonine reversible transport via proton symport (periplasm)
   H+ [periplasm] + L-Threonine [periplasm] → L-Threonine [cytoplasm] + H+ [cytoplasm]
   Genes: I6I48_RS17650 or I6I48_RS18500
   Rhea 28886, 28885; MetaNetX MNXR104850

225. L-threonine  via sodium symport (periplasm)
   Sodium [periplasm] + L-Threonine [periplasm] → L-Threonine [cytoplasm] + Sodium [cytoplasm]
   Genes: G_WP_060720593__46__1
   MetaNetX MNXR104842

226. Formate transport via diffusion (cytoplasm to periplasm)
   Formate [cytoplasm] → Formate [periplasm]
   Rhea 29681, 29680; MetaNetX MNXR99620

227. Formate transport via proton symport (uptake only, periplasm)
   H+ [periplasm] + Formate [periplasm] → H+ [cytoplasm] + Formate [cytoplasm]
   Genes: I6I48_RS30570
   MetaNetX MNXR99621

228. L-leucine transport via ABC system (periplasm)
   ATP [cytoplasm] + H2O [cytoplasm] + L-Leucine [periplasm] → H+ [cytoplasm] + ADP [cytoplasm] + Phosphate [cytoplasm] + L-Leucine [cytoplasm]
   Genes: (G_WP_060721070__46__1 or I6I48_RS19825 or I6I48_RS19825 or I6I48_RS19420 or I6I48_RS25080 or G_WP_006386225__46__1 or G_WP_194957127__46__1) and (livG or I6I48_RS19415 or G_WP_006383977__46__1 or G_WP_060720736__46__1 or G_WP_024070561__46__1 or I6I48_RS01980) and (I6I48_RS19815 or I6I48_RS25090 or G_WP_060720970__46__1) and (livH or I6I48_RS25095 or I6I48_RS01795) and (I6I48_RS19805 or I6I48_RS19745)
   Rhea 29810, 29808; MetaNetX MNXR101054

229. L-leucine transport out via proton antiport (periplasm)
   H+ [periplasm] + L-Leucine [cytoplasm] → H+ [cytoplasm] + L-Leucine [periplasm]
   Genes: I6I48_RS28235

230. L-methionine transport via ABC system (periplasm)
   ATP [cytoplasm] + L-Methionine [periplasm] + H2O [cytoplasm] → H+ [cytoplasm] + ADP [cytoplasm] + L-Methionine [cytoplasm] + Phosphate [cytoplasm]
   Genes: ((G_WP_060720811__46__1 or G_WP_053499988__46__1 or G_WP_054473202__46__1 or G_WP_006386469__46__1 or G_WP_060720527__46__1 or G_WP_060720957__46__1 or I6I48_RS02680) and (I6I48_RS05875 or I6I48_RS08705 or I6I48_RS08705)) or I6I48_RS05880 or I6I48_RS08710 or G_WP_026383015__46__1
   Rhea 29780, 29779; MetaNetX MNXR101489

231. L-methionine tranport out via proton antiport (periplasm)
   H+ [periplasm] + L-Methionine [cytoplasm] → H+ [cytoplasm] + L-Methionine [periplasm]
   Genes: I6I48_RS28235

232. L-serine via sodium symport (periplasm)
   Sodium [periplasm] + L-Serine [periplasm] → L-Serine [cytoplasm] + Sodium [cytoplasm]
   Rhea 29576, 29577; MetaNetX MNXR104346

233. L-serine export via facilitated transport
   L-Serine [cytoplasm] → L-Serine [periplasm]
   Genes: I6I48_RS04290

234. L-serine reversible transport via proton symport (periplasm)
   H+ [periplasm] + L-Serine [periplasm] → H+ [cytoplasm] + L-Serine [cytoplasm]
   Rhea 28888, 28887; MetaNetX MNXR104352

235. L-cysteine export via facilitated transport
   L-Cysteine [cytoplasm] → L-Cysteine [periplasm]
   Genes: I6I48_RS04290 or I6I48_RS02785 or G_WP_054440073__46__1 or G_WP_006386967__46__1 or I6I48_RS04975 or I6I48_RS08250 or I6I48_RS16975 or G_WP_060720538__46__1 or I6I48_RS28235 or G_WP_006389989__46__1 or I6I48_RS02420 or I6I48_RS02420
   Rhea 29655, 29656; MetaNetX MNXR97029

236. L-cysteine uptake via ABC system (periplasm), EC 3.6.3.21
   ATP [cytoplasm] + L-Cysteine [periplasm] + H2O [cytoplasm] → H+ [cytoplasm] + ADP [cytoplasm] + Phosphate [cytoplasm] + L-Cysteine [cytoplasm]
   Genes: I6I48_RS15515 and I6I48_RS30895 and G_WP_060721417__46__1
   Rhea 32798, 32796; MetaNetX MNXR97025

237. L-cysteine export via ABC system (cytoplasm to periplasm), EC 3.6.3.21
   L-Cysteine [cytoplasm] + ATP [cytoplasm] + H2O [cytoplasm] → H+ [cytoplasm] + ADP [cytoplasm] + Phosphate [cytoplasm] + L-Cysteine [periplasm]
   Genes: G_WP_060721458__46__1 and cydD
   Rhea 32796, 32797; MetaNetX MNXR97026

238. Uracil transport in via proton symport (periplasm)
   H+ [periplasm] + Uracil [periplasm] → H+ [cytoplasm] + Uracil [cytoplasm]
   Genes: G_WP_060721237__46__1 or G_WP_060721237__46__1
   Rhea 29242, 29239; MetaNetX MNXR105148

239. Uracil export via facillitated diffusion (periplasm)
   Uracil [cytoplasm] → Uracil [periplasm]

240. L-lysine transport out via proton antiport (cytoplasm to periplasm)
   H+ [periplasm] + L-Lysine [cytoplasm] → H+ [cytoplasm] + L-Lysine [periplasm]
   Genes: G_WP_060721233__46__1 or I6I48_RS02785 or G_WP_054440073__46__1 or G_WP_006386967__46__1 or I6I48_RS04975 or I6I48_RS08250 or I6I48_RS16975 or G_WP_060720538__46__1 or I6I48_RS28235 or G_WP_006389989__46__1 or I6I48_RS02420 or I6I48_RS02420
   MetaNetX MNXR101267

241. L-lysine transport in via proton symport (periplasm)
   H+ [periplasm] + L-Lysine [periplasm] → H+ [cytoplasm] + L-Lysine [cytoplasm]
   Genes: G_WP_054497102__46__1 or G_WP_049051134__46__1
   Rhea 28913, 28914; MetaNetX MNXR101266

242. L-lysine transport via ABC system (periplasm), EC 3.6.3.21
   ATP [cytoplasm] + H2O [cytoplasm] + L-Lysine [periplasm] → H+ [cytoplasm] + ADP [cytoplasm] + Phosphate [cytoplasm] + L-Lysine [cytoplasm]
   Genes: G_WP_006383961__46__1 and G_WP_060721417__46__1 and I6I48_RS30895
   Rhea 29887, 29888; MetaNetX MNXR101265

243. L-arginine transport out via proton antiport (cytoplasm to periplasm)
   L-Arginine [cytoplasm] + H+ [periplasm] → H+ [cytoplasm] + L-Arginine [periplasm]
   Genes: G_WP_060721233__46__1 or I6I48_RS02785
   MetaNetX MNXR95954

244. L-arginine transport via ABC system (periplasm), EC 3.6.3.21
   ATP [cytoplasm] + H2O [cytoplasm] + L-Arginine [periplasm] → H+ [cytoplasm] + L-Arginine [cytoplasm] + ADP [cytoplasm] + Phosphate [cytoplasm]
   Genes: (I6I48_RS18710 and G_WP_060721417__46__1 and I6I48_RS30895) or (G_WP_006383961__46__1 and G_WP_060721417__46__1 and I6I48_RS21070 and I6I48_RS18710 and G_WP_006384523__46__1)
   Rhea 29880, 29882; MetaNetX MNXR95952

245. Arginine/agmatine antiport (periplasm)
   Agmatine [cytoplasm] + L-Arginine [periplasm] ⇌ L-Arginine [cytoplasm] + Agmatine [periplasm]
   Genes: G_WP_060721186__46__1
   Rhea 29654, 29653; MetaNetX MNXR95938

246. Choline transport via proton antiport (periplasm)
   H+ [periplasm] + Choline [cytoplasm] → H+ [cytoplasm] + Choline [periplasm]
   Genes: I6I48_RS10605

247. Choline transport via proton symport (periplasm)
   H+ [periplasm] + Choline [periplasm] → H+ [cytoplasm] + Choline [cytoplasm]
   Genes: I6I48_RS11135
   Rhea 28843, 28845; MetaNetX MNXR96692

248. Choline transport via ABC system (periplasm)
   ATP [cytoplasm] + Choline [periplasm] + H2O [cytoplasm] → H+ [cytoplasm] + Choline [cytoplasm] + ADP [cytoplasm] + Phosphate [cytoplasm]
   Genes: I6I48_RS28900 and G_WP_006385635__46__1 and G_WP_053497926__46__1
   Rhea 38715, 38718; MetaNetX MNXR96691

249. Spermidine transport out via proton antiport (periplasm)
   H+ [periplasm] + Spermidine [cytoplasm] → H+ [cytoplasm] + Spermidine [periplasm]
   Genes: I6I48_RS10605
   Rhea 28737, 28738; MetaNetX MNXR104497

250. Spermidine transport via ABC system (periplasm), EC 3.6.3.31
   ATP [cytoplasm] + Spermidine [periplasm] + H2O [cytoplasm] → H+ [cytoplasm] + ADP [cytoplasm] + Phosphate [cytoplasm] + Spermidine [cytoplasm]
   Genes: (G_WP_045952789__46__1 and I6I48_RS14695 and I6I48_RS29165 and I6I48_RS14690) or I6I48_RS29170
   Rhea 30000, 29999; MetaNetX MNXR104494

251. Glycine transport via facillitated diffusion
   Glycine [cytoplasm] ⇌ Glycine [periplasm]
   Genes: G_WP_024069446__46__1

252. Glycine transport in via proton symport (periplasm)
   H+ [periplasm] + Glycine [periplasm] → H+ [cytoplasm] + Glycine [cytoplasm]
   Genes: I6I48_RS11135
   Rhea 28901, 28902; MetaNetX MNXR100368

253. Reduced glutathione via ABC system (periplasm)
   ATP [cytoplasm] + H2O [cytoplasm] + Reduced glutathione [periplasm] → H+ [cytoplasm] + Reduced glutathione [cytoplasm] + ADP [cytoplasm] + Phosphate [cytoplasm]
   Genes: gsiD and gsiC and (G_WP_060721111__46__1 or G_WP_060721111__46__1 or G_WP_060721111__46__1 or I6I48_RS17975) and gsiB
   Rhea 29788, 29787; MetaNetX MNXR100448

254. Glutathione export via ABC system (cytoplasm to periplasm)
   Reduced glutathione [cytoplasm] + ATP [cytoplasm] + H2O [cytoplasm] → H+ [cytoplasm] + ADP [cytoplasm] + Phosphate [cytoplasm] + Reduced glutathione [periplasm]
   Genes: G_WP_060720942__46__1 and (cydD or cydD)
   Rhea 29788, 29791; MetaNetX MNXR100447

255. Glycine betaine transport via proton symport (periplasm)
   H+ [periplasm] + Glycine betaine [periplasm] → H+ [cytoplasm] + Glycine betaine [cytoplasm]
   Genes: I6I48_RS11135
   MetaNetX MNXR100315

256. Glycine betaine transport via proton antiport (periplasm)
   Glycine betaine [cytoplasm] + H+ [periplasm] → H+ [cytoplasm] + Glycine betaine [periplasm]
   Genes: G_WP_006385635__46__1

257. Glycine betaine transport via ABC system (periplasm)
   ATP [cytoplasm] + H2O [cytoplasm] + Glycine betaine [periplasm] → H+ [cytoplasm] + Glycine betaine [cytoplasm] + ADP [cytoplasm] + Phosphate [cytoplasm]
   Genes: G_WP_006385635__46__1
   Rhea 32784, 32785; MetaNetX MNXR100314

258. Inosine transport in via proton symport (periplasm)
   H+ [periplasm] + Inosine [periplasm] → H+ [cytoplasm] + Inosine [cytoplasm]
   Genes: G_WP_006389489__46__1 and G_WP_054442497__46__1
   Rhea 29965, 29964; MetaNetX MNXR100850

259. Inosine transport out via proton antiport (perisplasm)
   H+ [periplasm] + Inosine [cytoplasm] → H+ [cytoplasm] + Inosine [periplasm]
   Genes: G_WP_038503303__46__1

Subsystem: Transport, Inner Membrane